One subsystem of PlantSEED_Cre_mdl_imported_SEED_model (Fxe/biomodels), a genome-scale metabolic model of Chlamydomonas reinhardtii: 3 reactions and 10 genes.
The model file names no subsystems; reactions are grouped by the subsystem or pathway that their identifiers have in BiGG, VMH, KEGG or MetaCyc, so a group may be only a fragment of its pathway.

- octanoate + CoA + ATP → AMP + H+ + Octanoyl-CoA + PPi in the stroma_0. octanoyl CoA ligase d0 (EC 6.2.1.3), encoded by Cre13.g566650.t2.1_CDS or Cre13.g566650.t2.1 or Cre12.g500715.t1.2_CDS or Cre12.g507400.t1.2 or Cre03.g182050.t1.2 or Cre13.g566650.t1.2 or Cre13.g566650.t1.2_CDS or Cre12.g507400.t1.2_CDS or Cre03.g182050.t1.2_CDS or Cre12.g500715.t1.2.
- ATP + CoA + octanoate → PPi + H+ + Octanoyl-CoA + AMP in the endoplasmic_Reticulum_0. octanoyl CoA ligase r0 (EC 6.2.1.3), encoded by Cre13.g566650.t2.1_CDS or Cre12.g500715.t1.2_CDS or Cre13.g566650.t2.1 or Cre12.g507400.t1.2 or Cre03.g182050.t1.2 or Cre13.g566650.t1.2 or Cre13.g566650.t1.2_CDS or Cre12.g507400.t1.2_CDS or Cre03.g182050.t1.2_CDS or Cre12.g500715.t1.2.
- octanoate + ATP + CoA → H+ + AMP + Octanoyl-CoA + PPi in the peroxisome_0. octanoyl CoA ligase x0 (EC 6.2.1.3), encoded by Cre12.g500715.t1.2 or Cre13.g566650.t1.2_CDS or Cre03.g182050.t1.2_CDS or Cre12.g507400.t1.2_CDS or Cre13.g566650.t1.2 or Cre12.g507400.t1.2 or Cre03.g182050.t1.2 or Cre13.g566650.t2.1_CDS or Cre13.g566650.t2.1 or Cre12.g500715.t1.2_CDS.

Genes: Cre13.g566650.t2.1_CDS, Cre13.g566650.t2.1, Cre12.g500715.t1.2_CDS, Cre12.g507400.t1.2, Cre03.g182050.t1.2, Cre13.g566650.t1.2, Cre13.g566650.t1.2_CDS, Cre12.g507400.t1.2_CDS, Cre03.g182050.t1.2_CDS, Cre12.g500715.t1.2

Subsystem: octane oxidation